Model Exported from COBRA Toolbox (emilpaulitz/PCM): lysine synthesis
Organism: an organism or community that the file does not name
3 reactions and 4 genes.

1. Tetrahydrodipicolinate synthase, EC 4.3.3.7
   Pyruvate + Aspartate 4-semialdehyde => H2O, water + H+, proton + (2S,4S)-4-Hydroxy-2,3,4,5-tetrahydrodipicolinate  (chloroplast)
   Genes: ATTanz_1_2G44640

2. DAP aminotransferase, EC 2.6.1.83
   H2O, water + Glutamate + H+, proton + 2,3,4,5-Tetrahydrodipicolinate => alpha-Ketoglutarate, 2-Oxoglutarate + Diaminopimelate  (chloroplast)
   Genes: ATTanz_1_4G40790

3. DAP decarboxylase, EC 4.1.1.20
   H+, proton + meso-Diaminopimelate => CO2, carbon dioxide + Lysine  (chloroplast)
   Genes: ATTanz_1_3G23420 or ATTanz_1_5G20020